Phenylalanine metabolism in Clostridium sporogenes ATCC 15579
Subsystem of AGORA 1.03 Clostridium sporogenes ATCC 15579, a genome-scale metabolic model of Clostridium sporogenes ATCC 15579. It holds 22 reactions and 26 genes.

1. 3-deoxy-D-arabino-heptulosonate 7-phosphate synthetase (DDPA), EC 2.5.1.54
   D-Erythrose 4-phosphate + H2O + Phosphoenolpyruvate => 2-Dehydro-3-deoxy-D-arabino-heptonate 7-phosphate + phosphate  (cytosol)
   Genes: 6666666.58973.peg.3396

2. 3-dehydroquinate synthase (DHQS), EC 4.2.3.4
   2-Dehydro-3-deoxy-D-arabino-heptonate 7-phosphate => 3-Dehydroquinate + phosphate  (cytosol)
   Genes: 6666666.58973.peg.3398 or 6666666.58973.peg.2752

3. 3-dehydroquinate dehydratase, irreversible (DHQTi), EC 4.2.1.10
   3-Dehydroquinate => 3-Dehydroshikimate + H2O  (cytosol)
   Genes: 6666666.58973.peg.3014

4. shikimate dehydrogenase (SHK3Dr), EC 1.1.1.25, 1.1.1.282
   3-Dehydroshikimate + H+ + NADPH <=> NADP+ + Shikimate  (cytosol)
   Genes: 6666666.58973.peg.2381

5. shikimate kinase (SHKK), EC 2.7.1.71
   ATP + Shikimate => ADP + H+ + Shikimate 5-phosphate  (cytosol)
   Genes: 6666666.58973.peg.3013

6. 3-phosphoshikimate 1-carboxyvinyltransferase (PSCVT), EC 2.5.1.19
   Phosphoenolpyruvate + Shikimate 5-phosphate <=> 5-O-(1-Carboxyvinyl)-3-phosphoshikimate + phosphate  (cytosol)
   Genes: 6666666.58973.peg.3395

7. chorismate synthase (CHORS), EC 4.2.3.5
   5-O-(1-Carboxyvinyl)-3-phosphoshikimate => chorismate + phosphate  (cytosol)
   Genes: 6666666.58973.peg.1917

8. chorismate mutase (CHORM), EC 5.4.99.5
   chorismate => Prephenate  (cytosol)
   Genes: 6666666.58973.peg.3114

9. L-arogenate:2-oxoglutarate aminotransferase (LARGNAT)
   L-Arogenate + Oxaloacetate <=> L-aspartate(1-) + Prephenate  (cytosol)
   Genes: 6666666.58973.peg.1657

10. prephenate dehydratase (PPNDH), EC 4.2.1.51, 4.2.1.91
   H+ + Prephenate => CO2 + H2O + keto-phenylpyruvate  (cytosol)

11. indolepyruvate ferredoxin oxidoreductase (phenylpyvurate) (IOR2)
   CoA + Oxidized ferredoxin + H+ + keto-phenylpyruvate <=> CO2 + Reduced ferredoxin + phenylacetyl-CoA(4-)  (cytosol)
   Genes: 471871.7.peg.121 and 471871.7.peg.122 and 471871.7.peg.123 and 471871.7.peg.124

12. Trans-Cinnamyl-CoA oxidoreductase, electron bifurcating (CINNMCOADH)
   Trans-Cinnamyl-CoA + Oxidized ferredoxin + 2 H+ + 2 NADH <=> Reduced ferredoxin + 2 NAD+ + Phenylpropanoyl-CoA  (cytosol)
   Genes: 471871.7.peg.284 and 471871.7.peg.285 and 471871.7.peg.286

13. Cinnamate reductase (CINNMR)
   trans-Cinnamate + Reduced ferredoxin <=> Oxidized ferredoxin + Phenylpropanoate  (cytosol)

14. Phenylpropanoyl-CoA:Phenyllactate CoA-transferase (PPPNCOAPLACOAT)
   Phenyllactate + Phenylpropanoyl-CoA <=> Phenyllactyl-CoA + Phenylpropanoate  (cytosol)
   Genes: 471871.7.peg.280

15. Phenyllactyl-CoA dehydratase (PLACOAD)
   Phenyllactyl-CoA => Trans-Cinnamyl-CoA + H2O  (cytosol)
   Genes: 471871.7.peg.282 and 471871.7.peg.283

16. Phenyllactyl-CoA synthetase (PLACOAS)
   ATP + CoA + Phenyllactate <=> ADP + phosphate + Phenyllactyl-CoA  (cytosol)
   Genes: 471871.7.peg.279

17. phenylacetate-CoA ligase (PACCOALr)
   ATP + CoA + phenylacetate <=> AMP + phenylacetyl-CoA(4-) + Diphosphate  (cytosol)

18. Phopphate phehylacetyl transferase (PPHAC)
   phenylacetyl-CoA(4-) + phosphate <=> CoA + Phehylacetyl phosphate  (cytosol)
   Genes: 471871.7.peg.118

19. Phenylacetate kinase, reversible (PHACK)
   ADP + Phehylacetyl phosphate <=> ATP + phenylacetate  (cytosol)
   Genes: 471871.7.peg.117 or 471871.7.peg.119

20. Phenylalanine Transaminase (PHETA1), EC 2.6.1.1, 2.6.1.5, 2.6.1.57
   2-Oxoglutarate + L-phenylalanine <=> L-glutamate(1-) + keto-phenylpyruvate  (cytosol)
   Genes: 471871.7.peg.1980

21. Phenyllactate oxidoreductase (PLACOR)
   NAD+ + Phenyllactate <=> H+ + NADH + keto-phenylpyruvate  (cytosol)
   Genes: 471871.7.peg.288

22. Phenyllactate dehydratase (PLACD)
   Phenyllactate => trans-Cinnamate + H2O  (cytosol)

Genes: 6666666.58973.peg.3114, 6666666.58973.peg.1917, 471871.7.peg.284, 471871.7.peg.285, 471871.7.peg.286, 6666666.58973.peg.3396, 6666666.58973.peg.3398, 6666666.58973.peg.2752, 6666666.58973.peg.3014, 471871.7.peg.121, 471871.7.peg.122, 471871.7.peg.123, 471871.7.peg.124, 6666666.58973.peg.1657, 471871.7.peg.117, 471871.7.peg.119, 471871.7.peg.1980, 471871.7.peg.282, 471871.7.peg.283, 471871.7.peg.279, 471871.7.peg.288, 471871.7.peg.118, 471871.7.peg.280, 6666666.58973.peg.3395, 6666666.58973.peg.2381, 6666666.58973.peg.3013